One subsystem of Gut microbiome atlas model msp_0455, a genome-scale metabolic model of Candidatus Gastranaerophilales sp1 (metagenomic species pangenome msp_0455): 3 reactions.
The model file names no subsystems; reactions are grouped by the subsystem or pathway that their identifiers have in BiGG, VMH, KEGG or MetaCyc, so a group may be only a fragment of its pathway.

1. Formate:NADP+ oxidoreductase, EC 1.2.1.43
   NADP + Formate → NADPH + CO2  (cytosol)

2. ATP:D-fructose-6-phosphate 1-phosphotransferase, EC 2.7.1.11
   ATP + D-fructose-6-phosphate → ADP + D-fructose-1,6-bisphosphate  (cytosol)

3. D-Fructose-1,6-bisphosphate D-glyceraldehyde-3-phosphate-lyase, EC 4.1.2.13
   D-fructose-1,6-bisphosphate ⇌ Glycerone-phosphate + Glyceraldehyde3-phosphate  (cytosol)

Subsystem: Methane metabolism